iJN1463_irrev (pnnl/ChatGEM): tRNA charging
Organism: Pseudomonas putida KT2440
21 reactions and 22 genes.
The model file names no subsystems; reactions are grouped by the subsystem or pathway that their identifiers have in BiGG, VMH, KEGG or MetaCyc, so a group may be only a fragment of its pathway.

1. Arginyl-tRNA synthetase, EC 6.1.1.19
   L-Arginine + ATP + TRNA(Arg) => AMP + L-Arginyl-tRNA(Arg) + Diphosphate  (cytosol)
   Genes: argS

2. Cysteinyl-tRNA synthetase, EC 6.1.1.16, 6.1.1.15
   ATP + L-Cysteine + TRNA(Cys) => AMP + L-Cysteinyl-tRNA(Cys) + Diphosphate  (cytosol)
   Genes: cysS

3. Glutaminyl-tRNA synthetase, EC 6.1.1.18
   ATP + L-Glutamine + TRNA(Gln) => AMP + L-Glutaminyl-tRNA(Gln) + Diphosphate  (cytosol)
   Genes: glnS

4. Glycyl-tRNA synthetase, EC 6.1.1.14
   ATP + Glycine + TRNA(Gly) => AMP + Glycyl-tRNA(Gly) + Diphosphate  (cytosol)
   Genes: glyS and glyQ

5. Histidyl-tRNA synthetase, EC 6.1.1.21
   ATP + L-Histidine + TRNA(His) => AMP + L-Histidyl-tRNA(His) + Diphosphate  (cytosol)
   Genes: hisS

6. Isoleucyl-tRNA synthetase, EC 6.1.1.5
   ATP + L-Isoleucine + TRNA(Ile) => AMP + L-Isoleucyl-tRNA(Ile) + Diphosphate  (cytosol)
   Genes: ileS

7. Leucyl-tRNA synthetase, EC 6.1.1.4
   ATP + L-Leucine + TRNA(Leu) => AMP + L-Leucyl-tRNA(Leu) + Diphosphate  (cytosol)
   Genes: leuS

8. Lysyl-tRNA synthetase, EC 6.1.1.6
   ATP + L-Lysine + TRNA(Lys) => AMP + L-Lysine-tRNA (Lys) + Diphosphate  (cytosol)
   Genes: lysS

9. Methionyl-tRNA synthetase, EC 6.1.1.10
   ATP + L-Methionine + TRNA(Met) => AMP + L-Methionyl-tRNA (Met) + Diphosphate  (cytosol)
   Genes: metG

10. Methionyl-tRNA formyltransferase, EC 2.1.2.9
   10-Formyltetrahydrofolate + L-Methionyl-tRNA (Met) => N-Formylmethionyl-tRNA + H+ + 5,6,7,8-Tetrahydrofolate  (cytosol)
   Genes: fmt

11. Phenylalanyl-tRNA synthetase, EC 6.1.1.20
   ATP + L-Phenylalanine + TRNA(Phe) => AMP + L-Phenylalanyl-tRNA(Phe) + Diphosphate  (cytosol)
   Genes: pheS and pheT

12. Prolyl-tRNA synthetase, EC 6.1.1.15
   ATP + L-Proline + TRNA(Pro) => AMP + Diphosphate + L-Prolyl-tRNA(Pro)  (cytosol)
   Genes: proS

13. Seryl-tRNA synthetase, EC 6.1.1.11
   ATP + L-Serine + TRNA(Ser) => AMP + Diphosphate + L-Seryl-tRNA(Ser)  (cytosol)
   Genes: serS

14. Seryl-tRNA synthetase (selenocystein), EC 6.1.1.11
   ATP + L-Serine + TRNA(SeCys) => AMP + Diphosphate + L-Seryl-tRNA(Sec)  (cytosol)
   Genes: serS

15. Selenocysteine synthase, EC 2.9.1.1
   Selenophosphate + L-Seryl-tRNA(Sec) => H+ + Phosphate + L-Selenocysteinyl-tRNA(Sec)  (cytosol)
   Genes: selA

16. Threonyl-tRNA synthetase, EC 6.1.1.3
   ATP + L-Threonine + TRNA(Thr) => AMP + Diphosphate + L-Threonyl-tRNA(Thr)  (cytosol)
   Genes: thrS

17. Tryptophanyl-tRNA synthetase, EC 6.1.1.2
   ATP + TRNA(Trp) + L-Tryptophan => AMP + Diphosphate + L-Tryptophanyl-tRNA(Trp)  (cytosol)
   Genes: trpS

18. Tyrosyl-tRNA synthetase, EC 6.1.1.1
   ATP + TRNA(Tyr) + L-Tyrosine => AMP + Diphosphate + L-Tyrosyl-tRNA(Tyr)  (cytosol)
   Genes: tyrS

19. Valyl-tRNA synthetase, EC 6.1.1.9
   ATP + TRNA(Val) + L-Valine => AMP + Diphosphate + L-Valyl-tRNA(Val)  (cytosol)
   Genes: valS

20. Alanyl-tRNA synthetase, EC 6.1.1.7
   L-Alanine + ATP + TRNA(Ala) => L-Alanyl-tRNA(Ala) + AMP + Diphosphate  (cytosol)
   Genes: alaS

21. Aspartyl-tRNA synthetase, EC 6.1.1.12, 6.1.1.23
   L-Aspartate + ATP + TRNA(Asp) => AMP + L-Aspartyl-tRNA(Asp) + Diphosphate  (cytosol)
   Genes: aspS